Type I polyketide structures - Actinoplanes sp. N902-109
KEGG pathway actn01052
Organism: Actinoplanes sp. N902-109 (Prokaryotes > Bacteria > Actinomycetota > Actinoplanes)
The steps and any description are KEGG's general ones. This genome's genes are matched to them by orthology.
Class: Metabolism > Metabolism of terpenoids and polyketides

## Genes
- rapA (L083_2963): polyketide synthase [K16420]
- rapC (L083_2961): polyketide synthase [K16420]
- rapB (L083_2964): polyketide synthase [K16420]
- rapP (L083_2962): pipecolate incorporating enzyme [K16378]
- rapJ (L083_2968): cytochrome P450 [K16379]
- rapN (L083_2958): cytochrome P450 [K16380]
- rapI (L083_2966): methyltransferase [K16381]
- L083_2498: 3-hydroxybutyryl-CoA dehydrogenase [K16024]
- L083_2499: hypothetical protein [K16025]
- L083_2500: methoxymalonate biosynthesis protein [K16026; EC 1.2.99.11]
- L083_2501: FkbH domain protein [K16027]
- L083_5716: putative amide synthase [K15466]
- L083_2899: N-acetyltransferase [K15466]
- mhpA (L083_2888): FAD-binding monooxygenase [K16022]
- L083_5725: 3-(3-hydroxy-phenyl)propionate hydroxylase [K16022]
